Homologous recombination - Methanosarcina mazei S-6
KEGG pathway mmj03440
Organism: Methanosarcina mazei S-6 (Prokaryotes > Archaea > Methanobacteriota > Methanosarcina)
The steps and any description are KEGG's general ones. This genome's genes are matched to them by orthology.
Class: Genetic Information Processing > Replication and repair

## Genes
- MSMAS_1087: Single-stranded-DNA-specific exonuclease RecJ [K07462; EC 3.1.-.-]
- MSMAS_1991: Phosphoesterase [K07462; EC 3.1.-.-]
- MSMAS_2711: Single-stranded-DNA-specific exonuclease RecJ [K07462; EC 3.1.-.-]
- MSMAS_1100: ATP-dependent DNA helicase [K03655; EC 5.6.2.4]
- MSMAS_3002: ATP-dependent DNA helicase RecG [K03655; EC 5.6.2.4]
- MSMAS_0015: Replication factor A (ssDNA-binding protein) [K07466]
